Glycolysis / Gluconeogenesis in an organism or community that the file does not name
Subsystem of SR_LR (itsamit/BovineGut), a genome-scale metabolic model of an organism or community that the file does not name. It holds 43 reactions and 48 genes.
The model file names no subsystems; reactions are grouped by the subsystem or pathway that their identifiers have in BiGG, VMH, KEGG or MetaCyc, so a group may be only a fragment of its pathway.

1. ATP oxaloacetate carboxy lyase transphosphorylatingphosphoenolpyruvate forming, EC 4.1.1.49
   Oxaloacetate + ATP -> CO2 + Phosphoenolpyruvate + ADP  (c0sr)
   Genes: fig|6666666.1104745.peg.358

2. ITP oxaloacetate carboxy lyase adding ITP phosphoenolpyruvate forming, EC 4.1.1.32
   ITP + Oxaloacetate <-> IDP + CO2 + Phosphoenolpyruvate  (c0sr)
   Genes: fig|6666666.1104745.peg.630

3. ATP pyruvate 2 O phosphotransferase, EC 2.7.1.40
   ATP + Pyruvate <-> ADP + Phosphoenolpyruvate + H+  (c0sr)
   Genes: fig|6666666.1104745.peg.1760

4. 2 phospho D glycerate hydro lyase phosphoenolpyruvate forming, EC 4.2.1.11
   2-Phospho-D-glycerate <-> H2O + Phosphoenolpyruvate  (c0sr)
   Genes: fig|6666666.1104745.peg.2626

5. Salicin 6-phosphate glucohydrolase, EC 3.2.1.86
   H2O + Salicin-6P -> beta-D-Glucose 6-phosphate + Saligenin  (c0sr)
   Genes: fig|6666666.1104745.peg.2295 or fig|6666666.1104745.peg.2226 or fig|6666666.1104745.peg.2226 or fig|6666666.1104745.peg.2295

6. beta-D-Glucose 6-phosphate ketol-isomerase, EC 5.3.1.9
   beta-D-Glucose 6-phosphate <-> D-fructose-6-phosphate  (c0sr)
   Genes: fig|6666666.1104745.peg.2041

7. ATP beta D glucose 6 phosphotransferase, EC 2.7.1.1, 2.7.1.2
   beta-D-Glucose + ATP <-> ADP + H+ + beta-D-Glucose 6-phosphate  (c0sr)
   Genes: fig|6666666.1104745.peg.1113

8. alpha-D-Glucose 6-phosphate ketol-isomerase, EC 5.1.3.15, 5.3.1.9
   D-glucose-6-phosphate <-> beta-D-Glucose 6-phosphate  (c0sr)
   Genes: fig|6666666.1104745.peg.2041

9. D-Glyceraldehyde-3-phosphate:NAD+ oxidoreductase(phosphorylating), EC 1.2.1.12, 1.2.1.59
   NAD + Phosphate + Glyceraldehyde3-phosphate <-> 1,3-Bisphospho-D-glycerate + NADH + H+  (c0sr)
   Genes: fig|6666666.1104745.peg.130

10. ATP:3-phospho-D-glycerate 1-phosphotransferase, EC 2.7.2.3
   ATP + 3-Phosphoglycerate <-> ADP + 1,3-Bisphospho-D-glycerate  (c0sr)
   Genes: fig|6666666.1104745.peg.131

11. 3 phospho D glycerate 1 2 phosphomutase, EC 5.4.2.1, 5.4.2.4
   H+ + 1,3-Bisphospho-D-glycerate <-> DPG  (c0sr)
   Genes: fig|6666666.1104745.peg.1902 or fig|6666666.1104745.peg.2042

12. GTP oxaloacetate carboxy lyase adding GTPphosphoenolpyruvate forming, EC 4.1.1.32
   Oxaloacetate + GTP -> CO2 + GDP + Phosphoenolpyruvate  (c0sr)
   Genes: fig|6666666.1104745.peg.630

13. (S)-Lactate:NAD+ oxidoreductase, EC 1.1.1.27
   NAD + L-Lactate <-> NADH + Pyruvate + H+  (c0sr)
   Genes: fig|6666666.1104745.peg.2141 or fig|6666666.1104745.peg.2504 or fig|6666666.1104745.peg.2141 or fig|6666666.1104745.peg.2504

14. pyruvate thiamin diphosphate acetaldehydetransferase decarboxylating, EC 1.2.4.1, 2.2.1.6, 4.1.1.1
   Pyruvate + TPP + H+ -> 2-Hydroxyethyl-ThPP + CO2  (c0sr)
   Genes: (fig|6666666.1104745.peg.2099 or fig|6666666.1104745.peg.2855) and (fig|6666666.1104745.peg.2098 or fig|6666666.1104745.peg.2850)

15. D glyceraldehyde 3 phosphate aldose ketose isomerase, EC 5.3.1.1
   Glyceraldehyde3-phosphate <-> Glycerone-phosphate  (c0sr)
   Genes: fig|6666666.1104745.peg.132

16. Arbutin 6-phosphate glucohydrolase, EC 3.2.1.86
   H2O + Arbutin-6P -> Quinol + beta-D-Glucose 6-phosphate  (c0sr)
   Genes: fig|6666666.1104745.peg.2226 or fig|6666666.1104745.peg.2295 or fig|6666666.1104745.peg.2226 or fig|6666666.1104745.peg.2295

17. 2-Phospho-D-glycerate 2,3-phosphomutase, EC 5.4.2.1, 5.4.2.11, 5.4.2.12
   2-Phospho-D-glycerate <-> 3-Phosphoglycerate  (c0sr)
   Genes: fig|6666666.1104745.peg.133

18. Ethanol:NAD+ oxidoreductase, EC 1.1.1.1, 1.1.1.71
   Ethanol + NAD <-> NADH + H+ + Acetaldehyde  (c0sr)
   Genes: fig|6666666.1104745.peg.243 or fig|6666666.1104745.peg.243

19. D glucose 1 epimerase, EC 5.1.3.3
   D-Glucose <-> beta-D-Glucose  (c0sr)
   Genes: fig|6666666.1104745.peg.2145

20. alpha-D-Glucose 1-phosphate 1,6-phosphomutase, EC 5.4.2.2, 5.4.2.5
   Glucose-1-phosphate <-> D-glucose-6-phosphate  (c0sr)

21. ATP oxaloacetate carboxy lyase transphosphorylatingphosphoenolpyruvate forming, EC 4.1.1.49
   Oxaloacetate + ATP -> CO2 + Phosphoenolpyruvate + ADP  (c0lr)
   Genes: fig|6666666.1104740.peg.1934

22. ITP oxaloacetate carboxy lyase adding ITP phosphoenolpyruvate forming, EC 4.1.1.32
   Oxaloacetate + ITP <-> CO2 + Phosphoenolpyruvate + IDP  (c0lr)
   Genes: fig|6666666.1104740.peg.898

23. ATP pyruvate 2 O phosphotransferase, EC 2.7.1.40
   ATP + Pyruvate <-> ADP + Phosphoenolpyruvate + H+  (c0lr)
   Genes: fig|6666666.1104740.peg.809

24. 2 phospho D glycerate hydro lyase phosphoenolpyruvate forming, EC 4.2.1.11
   2-Phospho-D-glycerate <-> H2O + Phosphoenolpyruvate  (c0lr)
   Genes: fig|6666666.1104740.peg.471

25. Salicin 6-phosphate glucohydrolase, EC 3.2.1.86
   H2O + Salicin-6P -> beta-D-Glucose 6-phosphate + Saligenin  (c0lr)
   Genes: fig|6666666.1104740.peg.371 or fig|6666666.1104740.peg.407 or fig|6666666.1104740.peg.175 or fig|6666666.1104740.peg.1760 or fig|6666666.1104740.peg.175 or fig|6666666.1104740.peg.407 or fig|6666666.1104740.peg.371 or fig|6666666.1104740.peg.1760

26. beta-D-Glucose 6-phosphate ketol-isomerase, EC 5.3.1.9
   beta-D-Glucose 6-phosphate <-> D-fructose-6-phosphate  (c0lr)
   Genes: fig|6666666.1104740.peg.943

27. ATP beta D glucose 6 phosphotransferase, EC 2.7.1.1, 2.7.1.2
   ATP + beta-D-Glucose <-> ADP + H+ + beta-D-Glucose 6-phosphate  (c0lr)
   Genes: fig|6666666.1104740.peg.2203

28. alpha-D-Glucose 6-phosphate ketol-isomerase, EC 5.1.3.15, 5.3.1.9
   D-glucose-6-phosphate <-> beta-D-Glucose 6-phosphate  (c0lr)
   Genes: fig|6666666.1104740.peg.943

29. D-Glyceraldehyde-3-phosphate:NAD+ oxidoreductase(phosphorylating), EC 1.2.1.12, 1.2.1.59
   NAD + Phosphate + Glyceraldehyde3-phosphate <-> 1,3-Bisphospho-D-glycerate + NADH + H+  (c0lr)
   Genes: fig|6666666.1104740.peg.468

30. ATP:3-phospho-D-glycerate 1-phosphotransferase, EC 2.7.2.3
   ATP + 3-Phosphoglycerate <-> ADP + 1,3-Bisphospho-D-glycerate  (c0lr)
   Genes: fig|6666666.1104740.peg.469

31. 3 phospho D glycerate 1 2 phosphomutase, EC 5.4.2.1, 5.4.2.4
   H+ + 1,3-Bisphospho-D-glycerate <-> DPG  (c0lr)
   Genes: fig|6666666.1104740.peg.2071

32. GTP oxaloacetate carboxy lyase adding GTPphosphoenolpyruvate forming, EC 4.1.1.32
   GTP + Oxaloacetate -> CO2 + GDP + Phosphoenolpyruvate  (c0lr)
   Genes: fig|6666666.1104740.peg.898

33. (S)-Lactate:NAD+ oxidoreductase, EC 1.1.1.27
   NAD + L-Lactate <-> NADH + Pyruvate + H+  (c0lr)
   Genes: fig|6666666.1104740.peg.2034 or fig|6666666.1104740.peg.1623 or fig|6666666.1104740.peg.2034 or fig|6666666.1104740.peg.1623

34. pyruvate:ferredoxin 2-oxidoreductase (CoA-acetylating), EC 1.2.7.-, 1.2.7.1
   2 Oxidizedferredoxin + CoA + Pyruvate <-> 2 Reducedferredoxin + CO2 + Acetyl-CoA + H+  (c0lr)

35. Acetate:CoA ligase (ADP-forming), EC 6.2.1.13
   ADP + Acetyl-CoA + Phosphate -> ATP + CoA + Acetate  (c0lr)

36. Acetaldehyde:NADP+ oxidoreductase, EC 1.2.1.3, 1.2.1.4, 1.2.1.5
   H2O + NADP + Acetaldehyde <-> NADPH + Acetate + 2 H+  (c0lr)

37. D glyceraldehyde 3 phosphate aldose ketose isomerase, EC 5.3.1.1
   Glyceraldehyde3-phosphate <-> Glycerone-phosphate  (c0lr)
   Genes: fig|6666666.1104740.peg.470

38. Arbutin 6-phosphate glucohydrolase, EC 3.2.1.86
   H2O + Arbutin-6P -> Quinol + beta-D-Glucose 6-phosphate  (c0lr)
   Genes: fig|6666666.1104740.peg.1760 or fig|6666666.1104740.peg.371 or fig|6666666.1104740.peg.407 or fig|6666666.1104740.peg.175 or fig|6666666.1104740.peg.407 or fig|6666666.1104740.peg.371 or fig|6666666.1104740.peg.175 or fig|6666666.1104740.peg.1760

39. 2-Phospho-D-glycerate 2,3-phosphomutase, EC 5.4.2.1, 5.4.2.11, 5.4.2.12
   2-Phospho-D-glycerate <-> 3-Phosphoglycerate  (c0lr)
   Genes: fig|6666666.1104740.peg.1552 or fig|6666666.1104740.peg.498 or fig|6666666.1104740.peg.1416 or fig|6666666.1104740.peg.794 or fig|6666666.1104740.peg.1808

40. Ethanol:NAD+ oxidoreductase, EC 1.1.1.1, 1.1.1.71
   Ethanol + NAD <-> NADH + H+ + Acetaldehyde  (c0lr)
   Genes: fig|6666666.1104740.peg.1532 or fig|6666666.1104740.peg.1872 or fig|6666666.1104740.peg.721 or fig|6666666.1104740.peg.721 or fig|6666666.1104740.peg.1872 or fig|6666666.1104740.peg.1532

41. alpha-D-Glucose 1-phosphate 1,6-phosphomutase, EC 5.4.2.2, 5.4.2.5
   Glucose-1-phosphate <-> D-glucose-6-phosphate  (c0lr)
   Genes: fig|6666666.1104740.peg.331

42. D glucose 1 epimerase, EC 5.1.3.3
   D-Glucose <-> beta-D-Glucose  (c0lr)
   Genes: fig|6666666.1104740.peg.7

43. Protein-N(pai)-phosphohistidine:sugar N(pai)-phosphotransferase, EC 2.7.1.69
   D-Glucose + Protein N-pros-phosphohistidine -> Protein histidine + D-glucose-6-phosphate  (c0lr)

Genes: fig|6666666.1104745.peg.358, fig|6666666.1104745.peg.630, fig|6666666.1104745.peg.1760, fig|6666666.1104745.peg.2295, fig|6666666.1104745.peg.2226, fig|6666666.1104745.peg.130, fig|6666666.1104745.peg.2041, fig|6666666.1104745.peg.2141, fig|6666666.1104745.peg.2504, fig|6666666.1104745.peg.132, fig|6666666.1104745.peg.1113, fig|6666666.1104745.peg.131, fig|6666666.1104745.peg.133, fig|6666666.1104745.peg.243, fig|6666666.1104745.peg.2099, fig|6666666.1104745.peg.2855, fig|6666666.1104745.peg.2098, fig|6666666.1104745.peg.2850, fig|6666666.1104745.peg.2626, fig|6666666.1104745.peg.1902, fig|6666666.1104745.peg.2042, fig|6666666.1104745.peg.2145, fig|6666666.1104740.peg.1934, fig|6666666.1104740.peg.898, fig|6666666.1104740.peg.809, fig|6666666.1104740.peg.371, fig|6666666.1104740.peg.407, fig|6666666.1104740.peg.175, fig|6666666.1104740.peg.1760, fig|6666666.1104740.peg.468, fig|6666666.1104740.peg.943, fig|6666666.1104740.peg.2034, fig|6666666.1104740.peg.1623, fig|6666666.1104740.peg.470, fig|6666666.1104740.peg.2203, fig|6666666.1104740.peg.469, fig|6666666.1104740.peg.1552, fig|6666666.1104740.peg.498, fig|6666666.1104740.peg.1416, fig|6666666.1104740.peg.794, fig|6666666.1104740.peg.1808, fig|6666666.1104740.peg.1532, fig|6666666.1104740.peg.1872, fig|6666666.1104740.peg.721, fig|6666666.1104740.peg.471, fig|6666666.1104740.peg.2071, fig|6666666.1104740.peg.331, fig|6666666.1104740.peg.7